One subsystem of KBase model GCF_000972865.1, a genome-scale metabolic model of Pseudoxanthomonas suwonensis: 23 reactions and 15 genes.
The model file names no subsystems; reactions are grouped by the subsystem or pathway that their identifiers have in BiGG, VMH, KEGG or MetaCyc, so a group may be only a fragment of its pathway.

1. Uroporphyrinogen I carboxy-lyase, EC 4.1.1.37
   4 H+ + UroporphyrinogenI ⇌ 4 CO2 + CoproporphyrinogenI  (cytosol)
   Genes: WQ53_RS12120

2. ATP:cob(I)yrinic acid-a,c-diamide Cobeta-adenosyltransferase, EC 2.5.1.17
   ATP + H+ + Cob(I)yrinate diamide ⇌ Triphosphate + Adenosyl cobyrinate diamide  (cytosol)
   Genes: WQ53_RS11735

3. ATP:cobinamide Cobeta-adenosyltransferase, EC 2.5.1.17
   ATP + H+ + Cobinamide ⇌ Triphosphate + Adenosyl cobinamide  (cytosol)
   Genes: WQ53_RS11735

4. Adenosyl cobinamide kinase, EC 2.7.1.156
   ATP + Adenosyl cobinamide → ADP + H+ + Adenosyl cobinamide phosphate  (cytosol)

5. Adenosyl cobinamide phosphate guanyltransferase, EC 2.7.7.62
   GTP + Adenosyl cobinamide phosphate → PPi + H+ + Adenosylcobinamide-GDP  (cytosol)

6. Adenosylcobalamin 5'-phosphate synthase, EC 2.7.8.26
   alpha-Ribazole + Adenosylcobinamide-GDP → H+ + GMP + Calomide  (cytosol)

7. 5-aminolevulinate hydro-lyase (adding 5-aminolevulinate and cyclizing; porphobilinogen-forming), EC 4.2.1.24
   2 5-Aminolevulinate → 2 H2O + H+ + Porphobilinogen  (cytosol)
   Genes: WQ53_RS09160

8. porphobilinogen:(4-[2-carboxyethyl]-3-[carboxymethyl]pyrrol-2-yl)methyltransferase (hydrolysing), EC 2.5.1.61, 4.3.1.8
   H2O + 4 Porphobilinogen → 4 NH3 + Hydroxymethylbilane  (cytosol)
   Genes: WQ53_RS06595

9. Hydroxymethylbilane hydro-lyase(cyclizing), EC 4.2.1.75
   Hydroxymethylbilane ⇌ H2O + UroporphyrinogenIII  (cytosol)
   Genes: WQ53_RS07335

10. Uroporphyrinogen-III carboxy-lyase, EC 4.1.1.37
   4 H+ + UroporphyrinogenIII ⇌ 4 CO2 + CoproporphyrinogenIII  (cytosol)
   Genes: WQ53_RS12120

11. coproporphyrinogen-III:S-adenosyl-L-methionine oxidoreductase(decarboxylating), EC 1.3.98.3, 1.3.99.22
   2 S-Adenosyl-L-methionine + CoproporphyrinogenIII ⇌ 2 CO2 + 2 L-Methionine + ProtoporphyrinogenIX + 2 5'-Deoxyadenosine  (cytosol)
   Genes: WQ53_RS05725

12. Coproporphyrinogen:oxygen oxidoreductase(decarboxylating), EC 1.3.3.3
   O2 + 2 H+ + CoproporphyrinogenIII ⇌ 2 H2O + 2 CO2 + ProtoporphyrinogenIX  (cytosol)
   Genes: WQ53_RS09255

13. Protoporphyrinogen-IX:oxygen oxidoreductase, EC 1.3.3.4
   3 O2 + 2 ProtoporphyrinogenIX → 6 H2O + 2 Protoporphyrin  (cytosol)

14. protoheme ferro-lyase (protoporphyrin-forming), EC 4.99.1.1
   Protoporphyrin + Fe2+ ⇌ Heme + 2 H+  (cytosol)
   Genes: WQ53_RS08720

15. protoheme IX farnesyltransferase, EC 2.5.1.-
   H2O + Heme + Farnesyldiphosphate ⇌ PPi + H+ + hemeO  (cytosol)
   Genes: WQ53_RS06895

16. (S)-4-Amino-5-oxopentanoate 4,5-aminomutase, EC 5.4.3.8
   5-Aminolevulinate ⇌ L-Glutamate1-semialdehyde  (cytosol)
   Genes: WQ53_RS04930

17. L-glutamate-semialdehyde: NADP+ oxidoreductase(L-glutamyl-tRNA(Glu)-forming), EC 1.2.1.70
   NADPH + H+ + L-Glutamyl-tRNA-Glu ⇌ NADP + L-Glutamate1-semialdehyde + tRNA-Glu  (cytosol)
   Genes: WQ53_RS03880

18. L-Glutamate:tRNA(Glu) ligase (AMP-forming), EC 6.1.1.17, 6.1.1.24
   ATP + L-Glutamate + tRNA-Glu → PPi + AMP + H+ + L-Glutamyl-tRNA-Glu  (cytosol)
   Genes: WQ53_RS03400

19. S-Adenosyl-L-methionine:uroporphyrin-III C-methyltransferase, EC 4.99.1.4
   2 H+ + Siroheme ⇌ Sirohydrochlorin + Fe2+  (cytosol)
   Genes: WQ53_RS08730 and WQ53_RS04860

20. Fe(II):oxygen oxidoreductase, EC 1.16.3.1
   O2 + 4 H+ + 4 Fe2+ ⇌ 2 H2O + 4 fe3  (cytosol)
   Genes: WQ53_RS04235

21. S-Adenosyl-L-methionine:uroporphyrin-III C-methyltransferase, EC 1.3.1.76
   NAD + Precorrin 2 → NADH + 2 H+ + Sirohydrochlorin  (cytosol)

22. Nicotinate-nucleotide:dimethylbenzimidazole phospho-D-ribosyltransferase, EC 2.4.2.21
   Nicotinate ribonucleotide + Dimethylbenzimidazole → H+ + Niacin + alpha-Ribazole 5'-phosphate  (cytosol)

23. alpha-ribazole 5-phosphate phosphatase, EC 3.1.3.73
   H2O + alpha-Ribazole 5'-phosphate → Phosphate + alpha-Ribazole  (cytosol)

Subsystem: Porphyrin and chlorophyll metabolism